One subsystem of Th2_Cell_SpecificModel (HelikarLab/COMO), a genome-scale metabolic model of Homo sapiens: 14 reactions and 5 genes.

- Phosphocreatine -> Creatinine + Orthophosphate in the cytoplasm. Creatinine Synthase, no gene assigned.
- L-Glutamate 5-Semialdehyde -> 1-Pyrroline-5-Carboxylate + H2O + H+ in the cytoplasm. L-Glutamate 5-Semialdehyde Dehydratase (Spontaneous) (EC 2.4.1.38), no gene assigned. Needed in L-proline biosynthesis
- ATP + L-Glutamate -> ADP + L-Glutamate 5-Phosphate in the mitochondrion. Glutamate 5-Kinase, Mitochondrial (EC 2.7.2.11), encoded by ALDH18A1.
- L-Glutamate 5-Phosphate + H+ + NADPH -> L-Glutamate 5-Semialdehyde + NADP+ + Orthophosphate in the mitochondrion. Glutamate-5-Semialdehyde Dehydrogenase, Mitochondrial (EC 1.2.1.41), encoded by ALDH18A1. SAB m TDV: name change from G5SDm
- H+ + Ornithine -> CO2 + Putrescine in the cytoplasm. Ornithine Decarboxylase (EC 4.1.1.17), encoded by ODC1. JLR- added proton to balance
- S-Adenosylmethioninamine + Putrescine -> 5-Methylthioadenosine + H+ + Spermidine in the cytoplasm. Spermidine Synthase (EC 2.5.1.16), encoded by SRM.
- Acetyl Coenzyme A + Spermidine <-> N(1)-Acetylspermidine + CoA + H+ in the cytoplasm. Diamine N-Acetyltransferase (EC 2.3.1.57), no gene assigned. IT - fixed proton
- NAD+ + Spermidine <-> Dehydrospermidine + H+ + NADH in the cytoplasm. Deoxyhypusine Synthase (EC 2.5.1.46), no gene assigned.
- Dehydrospermidine <-> Trimethylenediaminium + 1-Pyrroline in the cytoplasm. Deoxyhypusine Synthase (EC 2.5.1.46), no gene assigned.
- 4-Aminobutanal <-> 1-Pyrroline + H2O in the cytoplasm. RE0691 (EC 2.6.1.82), no gene assigned.
- S-Adenosylmethioninamine + Spermidine -> 5-Methylthioadenosine + H+ + Spermine in the cytoplasm. Spermine Synthase (EC 2.5.1.22), encoded by SMS or SRM.
- L-Glutamine + Pyruvate -> 2-Oxoglutaramate + L-Alanine in the cytoplasm. L-Glutamine:Pyruvate Aminotransferase (EC 2.6.1.15), no gene assigned.
- 2-Oxoglutaramate + H2O -> 2-Oxoglutarate + Ammonium in the cytoplasm. 2-Oxoglutaramate Amidohydrolase (EC 3.5.1.3), encoded by NIT2.
- (S)-2-Aminobutanoate + 2-Oxoglutarate <-> 2-Oxobutanoate + L-Glutamate in the cytoplasm. Alanine Transaminase (EC 2.6.1.2), no gene assigned.

Genes: ALDH18A1, ODC1, NIT2, SRM, SMS

Subsystem: Urea cycle